Pathway: Metabolic pathways - Bacillus subtilis subsp. subtilis OH 131.1 (part 5 of 8)
KEGG pathway bsus01100
Organism: Bacillus subtilis subsp. subtilis OH 131.1 (Prokaryotes > Bacteria > Bacilli > Bacillus)
Genes are placed on KEGG's reference pathway by orthology. The organism may not use every step.

## C1-unit interconversion, prokaryotes (module M00140, partly present)
2) 5,10-Methylenetetrahydrofolate <=> 5,10-Methenyltetrahydrofolate. 5,10-Methylenetetrahydrofolate + NADP+ <=> 5,10-Methenyltetrahydrofolate + NADPH (R01220, EC 1.5.1.5). Catalysed by methylenetetrahydrofolate dehydrogenase (NADP+) / methenyltetrahydrofolate cyclohydrolase: Q433_13305.
3) 5,10-Methenyltetrahydrofolate <=> 10-Formyltetrahydrofolate. 5,10-Methenyltetrahydrofolate + H2O <=> 10-Formyltetrahydrofolate + H+ (R01655, EC 3.5.4.9). Catalysed by methylenetetrahydrofolate dehydrogenase (NADP+) / methenyltetrahydrofolate cyclohydrolase: Q433_13305.
4) 10-Formyltetrahydrofolate <=> Tetrahydrofolate. Reaction R00943. No gene is listed for this step.

## Isoleucine biosynthesis, pyruvate => 2-oxobutanoate (module M00535, partly present)
1) Pyruvate <=> (R)-2-Methylmalate. Reaction R07399. No gene is listed for this step.
2) (R)-2-Methylmalate <=> 2-Methylmaleate. (R)-2-Methylmalate <=> 2-Methylmaleate + H2O (R03896, EC 4.2.1.35). Catalysed by 3-isopropylmalate/(R)-2-methylmalate dehydratase large subunit: Q433_15260; 3-isopropylmalate/(R)-2-methylmalate dehydratase small subunit: Q433_15255.
3) 2-Methylmaleate <=> D-erythro-3-Methylmalate. 2-Methylmaleate + H2O <=> D-erythro-3-Methylmalate (R03898, EC 4.2.1.35). Catalysed by 3-isopropylmalate/(R)-2-methylmalate dehydratase large subunit: Q433_15260; 3-isopropylmalate/(R)-2-methylmalate dehydratase small subunit: Q433_15255.
4) D-erythro-3-Methylmalate <=> 2-Oxobutanoate. 2-Oxobutanoate + CO2 + NADH + H+ <=> D-erythro-3-Methylmalate + NAD+ (R00994, EC 1.1.1.85). Catalysed by 3-isopropylmalate dehydrogenase: Q433_15265.

## Glycogen biosynthesis, glucose-1P => glycogen/starch (module M00854, partly present)
1) D-Glucose 1-phosphate <=> UDP-glucose. Reaction R00289 (Q433_10745, Q433_16740, Q433_19540), as in step 3 of module M00549.
2) UDP-glucose <=> Amylose. Reaction R00292. No gene is listed for this step.
3) From the substrate of step 1: D-Glucose 1-phosphate <=> ADP-glucose. ATP + D-Glucose 1-phosphate <=> Diphosphate + ADP-glucose (R00948, EC 2.7.7.27). Catalysed by glucose-1-phosphate adenylyltransferase: Q433_16800, glgC (Q433_16805).
4) ADP-glucose <=> Amylose. ADP-glucose + Amylose <=> ADP + Amylose (R02421, EC 2.4.1.21). Catalysed by starch synthase: Q433_16795.
5) Amylose <=> Starch. Reaction R02110. No gene is listed for this step.

## Acylglycerol degradation (module M00098, partly present)
1) Triacylglycerol <=> 1,2-Diacyl-sn-glycerol. Triacylglycerol + H2O <=> 1,2-Diacyl-sn-glycerol + Fatty acid (R02250, EC 3.1.1.3). Catalysed by triacylglycerol lipase: Q433_01650, Q433_04680, Q433_10960.
2) 1,2-Diacyl-sn-glycerol <=> 1-Acylglycerol. 1,2-Diacyl-sn-glycerol + H2O <=> 1-Acylglycerol + Fatty acid (R02687, EC 3.1.1.3). Catalysed by triacylglycerol lipase: Q433_01650, Q433_04680, Q433_10960.
3) 1-Acylglycerol <=> Glycerol. Reaction R01351. No gene is listed for this step.

## Glycogen degradation, glycogen => glucose-6P (module M00855, partly present)
1) Starch <=> D-Glucose 1-phosphate. Starch + Orthophosphate <=> Amylose + D-Glucose 1-phosphate (R02111, EC 2.4.1.1). Catalysed by glycogen phosphorylase: Q433_16790; pullulanase: Q433_16245.
2) D-Glucose 1-phosphate <=> D-Glucose 6-phosphate (R08639, EC 5.4.2.2). Catalysed by phosphoglucomutase: Q433_05290.

## Further reactions
* Propenoyl-CoA <=> Propanoyl-CoA. Propanoyl-CoA + NADP+ <=> Propenoyl-CoA + NADPH + H+ (R00919, EC 1.3.1.-). Catalysed by acrylyl-CoA reductase (NADPH): Q433_05840.
* Propanoyl-CoA <=> (S)-Methylmalonyl-CoA. ATP + Propanoyl-CoA + HCO3- <=> ADP + Orthophosphate + (S)-Methylmalonyl-CoA (R01859, EC 6.4.1.3). Catalysed by propionyl-CoA carboxylase beta subunit: Q433_13075.
* (S)-Methylmalonyl-CoA <=> (R)-Methylmalonyl-CoA. (R)-Methylmalonyl-CoA <=> (S)-Methylmalonyl-CoA (R02765, EC 5.1.99.1). Catalysed by methylmalonyl-CoA/ethylmalonyl-CoA epimerase: Q433_13080.
* Catechol <=> 2-Hydroxymuconate semialdehyde. Catechol + Oxygen <=> 2-Hydroxymuconate semialdehyde (R00816, EC 1.13.11.2). Catalysed by catechol 2,3-dioxygenase: Q433_04635.
* 2-Hydroxymuconate <=> gamma-Oxalocrotonate (R03966, EC 5.3.2.6). Catalysed by 4-oxalocrotonate tautomerase: Q433_20660.
* 4-Methylcatechol <=> 2-Hydroxy-5-methyl-cis,cis-muconic semialdehyde. 4-Methylcatechol + Oxygen <=> 2-Hydroxy-5-methyl-cis,cis-muconic semialdehyde (R05295, EC 1.13.11.2). Catalysed by catechol 2,3-dioxygenase: Q433_04635.
* 2-Hydroxy-5-methyl-cis,cis-muconate <=> 2-Oxo-5-methyl-cis-muconate (R05389, EC 5.3.2.6). Catalysed by 4-oxalocrotonate tautomerase: Q433_20660.
* 3-Oxo-OPC8-CoA <=> OPC6-CoA. OPC6-CoA + Acetyl-CoA <=> CoA + 3-Oxo-OPC8-CoA (R07891, EC 2.3.1.16). Catalysed by acetyl-CoA acyltransferase: Q433_17980.
* 3-Oxo-OPC6-CoA <=> OPC4-CoA. OPC4-CoA + Acetyl-CoA <=> CoA + 3-Oxo-OPC6-CoA (R07895, EC 2.3.1.16). Catalysed by acetyl-CoA acyltransferase: Q433_17980.
* 3-Oxo-OPC4-CoA <=> (+)-7-Isojasmonic acid CoA. (+)-7-Isojasmonic acid CoA + Acetyl-CoA <=> CoA + 3-Oxo-OPC4-CoA (R07899, EC 2.3.1.16). Catalysed by acetyl-CoA acyltransferase: Q433_17980.
* Pyruvate <=> Oxaloacetate. ATP + Pyruvate + HCO3- <=> ADP + Orthophosphate + Oxaloacetate (R00344, EC 6.4.1.1). Catalysed by pyruvate carboxylase: Q433_08505.
* (2S)-Ethylmalonyl-CoA <=> (2R)-Ethylmalonyl-CoA (R09979, EC 5.1.99.1). Catalysed by methylmalonyl-CoA/ethylmalonyl-CoA epimerase: Q433_13080.
* 2-Oxoglutarate <=> L-Glutamate. L-Glutamate + NADP+ + H2O <=> 2-Oxoglutarate + Ammonia + NADPH + H+ (R00248, EC 1.4.1.13). Catalysed by glutamate synthase (NADPH) large chain: Q433_10900; glutamate synthase (NADPH) small chain: Q433_10895.
* D-Erythrose 4-phosphate + Glycerone phosphate <=> Sedoheptulose 1,7-bisphosphate. Sedoheptulose 1,7-bisphosphate <=> Glycerone phosphate + D-Erythrose 4-phosphate (R01829, EC 4.1.2.13). Catalysed by fructose-bisphosphate aldolase, class II: Q433_20410.
* Geranylgeranyl diphosphate <=> Prephytoene diphosphate. 2 Geranylgeranyl diphosphate <=> Diphosphate + Prephytoene diphosphate (R02065, EC 2.5.1.32). Catalysed by 15-cis-phytoene synthase: Q433_06110.
* Prephytoene diphosphate <=> 15-cis-Phytoene. Prephytoene diphosphate <=> Diphosphate + 15-cis-Phytoene (R04218, EC 2.5.1.32). Catalysed by 15-cis-phytoene synthase: Q433_06110.
* trans-Anhydromevalonate 5-phosphate <=> Isopentenyl phosphate. trans-Anhydromevalonate 5-phosphate <=> Isopentenyl phosphate + CO2 (R12895, EC 4.1.1.126). Catalysed by flavin prenyltransferase: Q433_02165.
* CTP + D-Ribitol 5-phosphate <=> CDP-ribitol. CTP + D-Ribitol 5-phosphate <=> Diphosphate + CDP-ribitol (R02921, EC 2.7.7.40). Catalysed by D-ribitol-5-phosphate cytidylyltransferase: Q433_19595.
* 5-Aminopentanoate <=> 5-Oxopentanoate. 5-Aminopentanoate + 2-Oxoglutarate <=> 5-Oxopentanoate + L-Glutamate (R02274, EC 2.6.1.48). Catalysed by 4-aminobutyrate aminotransferase / (S)-3-amino-2-methylpropionate transaminase / 5-aminovalerate transaminase: Q433_02320.
* 5-Oxopentanoate <=> Glutarate. 5-Oxopentanoate + NAD+ + H2O <=> Glutarate + NADH + H+ (R02401, EC 1.2.1.20). Catalysed by succinate-semialdehyde dehydrogenase / glutarate-semialdehyde dehydrogenase: gabD.
* L-Lysine <=> D-Lysine (R00460, EC 5.1.1.10). Catalysed by amino-acid racemase: Q433_18855.
* Hydroxypyruvate <=> D-Glycerate. D-Glycerate + NAD+ <=> Hydroxypyruvate + NADH + H+ (R01388, EC 1.1.1.81). Catalysed by glyoxylate/hydroxypyruvate/2-ketogluconate reductase: Q433_18985.
* D-Glycerate <=> 2-Phospho-D-glycerate. D-Glycerate + ATP <=> 2-Phospho-D-glycerate + ADP (R08572, EC 2.7.1.165). Catalysed by glycerate 2-kinase: Q433_22065.
* Glycolate + Oxygen <=> Glyoxylate + Hydrogen peroxide (R00475, EC 1.1.3.15). Catalysed by glycolate dehydrogenase FAD-linked subunit: Q433_15520; glycolate dehydrogenase iron-sulfur subunit: Q433_15525.
* Hydroxypyruvate <=> D-Glycerate. D-Glycerate + NADP+ <=> Hydroxypyruvate + NADPH + H+ (R01392, EC 1.1.1.79, 1.1.1.81). Catalysed by glyoxylate/hydroxypyruvate/2-ketogluconate reductase: Q433_18985.
* Uridine <=> alpha-D-Ribose 1-phosphate. Uridine + Orthophosphate <=> Uracil + alpha-D-Ribose 1-phosphate (R01876, EC 2.4.2.2). Catalysed by pyrimidine-nucleoside phosphorylase: deoA (Q433_21755).
* 4-Hydroxy-3-polyprenylbenzoate <=> 2-Polyprenylphenol. 2-Polyprenylphenol + CO2 <=> 4-Hydroxy-3-polyprenylbenzoate (R04985, EC 4.1.1.98). Catalysed by flavin prenyltransferase: Q433_02165.
* 2-Methoxy-6-all-trans-polyprenyl-1,4-benzoquinol <=> 5-Methoxy-2-methyl-3-(all-trans-polyprenyl)benzene-1,4-diol. S-Adenosyl-L-methionine + 2-Methoxy-6-all-trans-polyprenyl-1,4-benzoquinol <=> S-Adenosyl-L-homocysteine + 5-Methoxy-2-methyl-3-(all-trans-polyprenyl)benzene-1,4-diol (R09737, EC 2.1.1.201). Catalysed by demethylmenaquinone methyltransferase / 2-methoxy-6-polyprenyl-1,4-benzoquinol methylase: Q433_12395.
* UDP-glucose <=> UDP-glucuronate. UDP-glucose + H2O + 2 NAD+ <=> UDP-glucuronate + 2 NADH + 2 H+ (R00286, EC 1.1.1.22). Catalysed by UDPglucose 6-dehydrogenase: Q433_16750, Q433_19475, Q433_19875.
* Xylitol <=> D-Xylulose. Xylitol + NAD+ <=> D-Xylulose + NADH + H+ (R01896, EC 1.1.1.14). Catalysed by L-iditol 2-dehydrogenase: Q433_03475.
* D-Xylulose <=> D-Xylulose 5-phosphate. ATP + D-Xylulose <=> ADP + D-Xylulose 5-phosphate (R01639, EC 2.7.1.17). Catalysed by xylulokinase: Q433_10380.
* Cob(II)yrinate a,c diamide <=> Adenosyl cobyrinate a,c diamide. 2 ATP + 2 Cob(II)yrinate a,c diamide + [Reduced NADPH---hemoprotein reductase] <=> 2 Triphosphate + 2 Adenosyl cobyrinate a,c diamide + [Oxidized NADPH---hemoprotein reductase] (R12184, EC 2.5.1.17). Catalysed by cob(I)alamin adenosyltransferase: Q433_18160.
* (3S)-3-Hydroxyadipyl-CoA <=> 3-Oxoadipyl-CoA. (3S)-3-Hydroxyadipyl-CoA + NAD+ <=> 3-Oxoadipyl-CoA + NADH + H+ (R06941, EC 1.1.1.157). Catalysed by 3-hydroxybutyryl-CoA dehydrogenase: Q433_13205.
* 3-Oxoadipyl-CoA <=> Succinyl-CoA. Succinyl-CoA + Acetyl-CoA <=> CoA + 3-Oxoadipyl-CoA (R00829, EC 2.3.1.16). Catalysed by acetyl-CoA acyltransferase: Q433_17980.
* D-Fructose 6-phosphate <=> D-Mannose 6-phosphate. D-Mannose 6-phosphate <=> D-Fructose 6-phosphate (R00772, EC 5.3.1.8). Catalysed by mannose-6-phosphate isomerase: Q433_03340, Q433_06840, Q433_19620.
* Oxaloacetate <=> L-Aspartate. L-Aspartate + 2-Oxoglutarate <=> Oxaloacetate + L-Glutamate (R00355, EC 2.6.1.1). Catalysed by aspartate aminotransferase: Q433_12195; aspartate aminotransferase: Q433_05420.
* N-Acetyl-L-citrulline <=> L-Citrulline. N-Acetyl-L-citrulline + H2O <=> Acetate + L-Citrulline (R09107, EC 3.5.1.16). Catalysed by acetylornithine deacetylase: Q433_11735.
* Anthraniloyl-CoA <=> 2-Methylquinolin-4-ol. Anthraniloyl-CoA + 2 Malonyl-CoA <=> 2-Methylquinolin-4-ol + 3 CO2 + 3 CoA (R12049, EC 2.3.1.-). Catalysed by acyl carrier protein: Q433_09115.
* Indoleglycerol phosphate <=> Indole. Indoleglycerol phosphate <=> Indole + D-Glyceraldehyde 3-phosphate (R02340, EC 4.2.1.20). Catalysed by tryptophan synthase alpha chain: Q433_12330; tryptophan synthase beta chain: Q433_12335.
* Acetate <=> Acetyl-CoA. ATP + Acetate + CoA <=> AMP + Diphosphate + Acetyl-CoA (R00235, EC 6.2.1.1). Catalysed by acetyl-CoA synthetase: Q433_16045, Q433_16120.
* 5,10-Methylenetetrahydrofolate <=> 5-Methyltetrahydrofolate. 5-Methyltetrahydrofolate + NAD+ <=> 5,10-Methylenetetrahydrofolate + NADH + H+ (R07168, EC 1.5.1.54). Catalysed by methionine synthase / methylenetetrahydrofolate reductase (NADH): Q433_06215.
* 2-Oxo-3-hydroxy-4-phosphobutanoate <=> O-Phospho-4-hydroxy-L-threonine. O-Phospho-4-hydroxy-L-threonine + 2-Oxoglutarate <=> 2-Oxo-3-hydroxy-4-phosphobutanoate + L-Glutamate (R05085, EC 2.6.1.52). Catalysed by phosphoserine aminotransferase: Q433_05670.
* L-4-Hydroxyphenylglycine + L-Arginine + L-Serine <=> Nocardicin G. 5 ATP + 3 L-4-Hydroxyphenylglycine + L-Arginine + L-Serine + H2O <=> 5 AMP + 5 Diphosphate + Nocardicin G + L-4-Hydroxyphenylglycyl-L-arginine (R10880). Catalysed by MbtH protein: Q433_17475.
* Thiamin monophosphate <=> Thiamine. Thiamin monophosphate + H2O <=> Thiamine + Orthophosphate (R02135, EC 3.1.3.1, 3.1.3.100). Catalysed by alkaline phosphatase: Q433_03270, Q433_05340; ribosome biogenesis GTPase / thiamine phosphate phosphatase: Q433_09045.
* Thiamine <=> Thiamin diphosphate. ATP + Thiamine <=> AMP + Thiamin diphosphate (R00619, EC 2.7.6.2). Catalysed by thiamine pyrophosphokinase: Q433_09055.
* 2-trans,6-trans-Farnesal <=> Farnesoic acid. 2-trans,6-trans-Farnesal + NAD+ + H2O <=> Farnesoic acid + NADH + H+ (R08146, EC 1.2.1.3). Catalysed by aldehyde dehydrogenase (NAD+): Q433_11500, Q433_20915, Q433_21395, Q433_22000.
* L-Threonine <=> 2-Oxobutanoate. L-Threonine <=> 2-Oxobutanoate + Ammonia (R00996, EC 4.3.1.19). Catalysed by threonine dehydratase: Q433_11850.
* Pimelate <=> Pimeloyl-CoA. ATP + Pimelate + CoA <=> AMP + Diphosphate + Pimeloyl-CoA (R03209, EC 6.2.1.14). Catalysed by 6-carboxyhexanoate--CoA ligase: Q433_16400.
* 7,8-Dihydroneopterin 3'-triphosphate <=> 6-Pyruvoyltetrahydropterin. 7,8-Dihydroneopterin 3'-triphosphate <=> 6-Pyruvoyltetrahydropterin + Triphosphate (R04286, EC 4.2.3.12). Catalysed by 6-pyruvoyltetrahydropterin/6-carboxytetrahydropterin synthase: Q433_07850.
* Ammonia <=> L-Glutamine. ATP + L-Glutamate + Ammonia <=> ADP + Orthophosphate + L-Glutamine (R00253, EC 6.3.1.2). Catalysed by glutamine synthetase: Q433_09935.
* L-Arginine <=> L-Ornithine + Urea. L-Arginine + H2O <=> L-Ornithine + Urea (R00551, EC 3.5.3.1). Catalysed by arginase: Q433_22210.
* L-Tyrosine <=> 3-(4-Hydroxyphenyl)pyruvate. L-Tyrosine + H2O + Oxygen <=> 3-(4-Hydroxyphenyl)pyruvate + Ammonia + Hydrogen peroxide (R00729, EC 1.4.3.2). Catalysed by L-amino-acid oxidase: Q433_11340.
* Propanoyl-CoA <=> Propenoyl-CoA. Electron-transferring flavoprotein + Propanoyl-CoA <=> Reduced electron-transferring flavoprotein + Propenoyl-CoA (R04432, EC 1.3.8.1). Catalysed by butyryl-CoA dehydrogenase: Q433_20440.
* 3-Oxopropanoate <=> Acetyl-CoA. 3-Oxopropanoate + CoA + NAD+ <=> Acetyl-CoA + CO2 + NADH + H+ (R00705, EC 1.2.1.18, 1.2.1.27). Catalysed by malonate-semialdehyde dehydrogenase (acetylating) / methylmalonate-semialdehyde dehydrogenase: Q433_21945.
* 3-Oxopropanoate <=> Acetyl-CoA. 3-Oxopropanoate + CoA + NADP+ <=> Acetyl-CoA + CO2 + NADPH + H+ (R00706, EC 1.2.1.18). Catalysed by malonate-semialdehyde dehydrogenase (acetylating) / methylmalonate-semialdehyde dehydrogenase: Q433_21945.
* O-Phospho-L-homoserine <=> L-Threonine. O-Phospho-L-homoserine + H2O <=> L-Threonine + Orthophosphate (R01466, EC 4.2.3.1). Catalysed by threonine synthase: Q433_17645.
* Reduced FMN <=> FMN. Reduced FMN + NAD+ <=> FMN + NADH + H+ (R05705, EC 1.5.1.39). Catalysed by FMN reductase [NAD(P)H]: Q433_02300.
* L-Ribulose 5-phosphate <=> D-Xylulose 5-phosphate (R05850, EC 5.1.3.4). Catalysed by L-ribulose-5-phosphate 4-epimerase: araD (Q433_15570).
* Long-chain acyl-[acyl-carrier protein] <=> Pimeloyl-[acyl-carrier protein]. Long-chain acyl-[acyl-carrier protein] + 2 Reduced flavodoxin + 3 Oxygen <=> Pimeloyl-[acyl-carrier protein] + n-Alkanal + 2 Oxidized flavodoxin + 3 H2O (R10123, EC 1.14.14.46). Catalysed by pimeloyl-[acyl-carrier protein] synthase: Q433_16375.
* Acetoacetate <=> (R)-3-Hydroxybutanoate. (R)-3-Hydroxybutanoate + NAD+ <=> Acetoacetate + NADH + H+ (R01361, EC 1.1.1.30). Catalysed by 3-hydroxybutyrate dehydrogenase: Q433_21485.
* L-Serine <=> Pyruvate. L-Serine <=> Pyruvate + Ammonia (R00220, EC 4.3.1.17, 4.3.1.19). Catalysed by L-serine dehydratase: Q433_09080, Q433_09085; threonine dehydratase: Q433_11850.
* 3-Aminopropanal <=> beta-Alanine. 3-Aminopropanal + NAD+ + H2O <=> beta-Alanine + NADH + H+ (R00904, EC 1.2.1.3). Catalysed by aldehyde dehydrogenase (NAD+): Q433_11500, Q433_20915, Q433_21395, Q433_22000.
* 8-Amino-7-(carboxyamino)nonanoate <=> Dethiobiotin. 8-Amino-7-(carboxyamino)nonanoate + ATP <=> Dethiobiotin + ADP + Orthophosphate (R12934, EC 6.3.3.3). Catalysed by dethiobiotin synthetase: Q433_16385.
* D-Glucose 1-phosphate <=> CDP-glucose. CTP + D-Glucose 1-phosphate <=> Diphosphate + CDP-glucose (R00956, EC 2.7.7.33). Catalysed by glucose-1-phosphate cytidylyltransferase: Q433_04095.
* Decaprenol phosphate + UDP-N-acetyl-D-glucosamine <=> GlcNAc-pyrophosphoryldecaprenol. UDP-N-acetyl-D-glucosamine + Decaprenol phosphate <=> UMP + GlcNAc-pyrophosphoryldecaprenol (R12075, EC 2.7.8.35). Catalysed by UDP-GlcNAc:undecaprenyl-phosphate/decaprenyl-phosphate GlcNAc-1-phosphate transferase: Q433_19450.
* 1D-myo-Inositol 3-phosphate <=> myo-Inositol. 1D-myo-Inositol 3-phosphate + H2O <=> myo-Inositol + Orthophosphate (R01187, EC 3.1.3.25). Catalysed by myo-inositol-1(or 4)-monophosphatase: Q433_08410.
* 1-Acyl-sn-glycerol 3-phosphate <=> Phosphatidate. Phosphatidate + CoA <=> 1-Acyl-sn-glycerol 3-phosphate + Acyl-CoA (R02241, EC 2.3.1.51). Catalysed by 1-acyl-sn-glycerol-3-phosphate acyltransferase: Q433_05405.
* [Lipoyl-carrier protein E2]-N6-octanoyl-L-lysine <=> Enzyme N6-(dihydrolipoyl)lysine. [Lipoyl-carrier protein E2]-N6-octanoyl-L-lysine + [Fe-S] cluster scaffold protein carrying a [4Fe-4S]2+ cluster + 2 S-Adenosyl-L-methionine + 2 Reduced [2Fe-2S] ferredoxin + 8 H+ <=> Enzyme N6-(dihydrolipoyl)lysine + [Fe-S] cluster scaffold protein + 2 Hydrogen sulfide + 4 Fe2+ + 2 L-Methionine + 2 5'-Deoxyadenosine + 2 Oxidized [2Fe-2S] ferredoxin (R12423, EC 2.8.1.8). Catalysed by lipoyl synthase: Q433_17690.
* 2,5-Dioxopentanoate <=> 2-Oxoglutarate. 2,5-Dioxopentanoate + NADP+ + H2O <=> 2-Oxoglutarate + NADPH + H+ (R00264, EC 1.2.1.3). Catalysed by aldehyde dehydrogenase (NAD+): Q433_11500, Q433_20915, Q433_21395, Q433_22000.
* Digalacturonate <=> D-Galacturonate. Digalacturonate + H2O <=> 2 D-Galacturonate (R07413, EC 3.2.1.67). Catalysed by galacturan 1,4-alpha-galacturonidase: Q433_04010.
* L-Ornithine <=> D-Ornithine (R00672, EC 5.1.1.10). Catalysed by amino-acid racemase: Q433_18855.
* L-Arogenate <=> L-Phenylalanine. L-Arogenate <=> L-Phenylalanine + H2O + CO2 (R00691, EC 4.2.1.51). Catalysed by prephenate dehydratase: Q433_15045.
* L-Glutamate 5-semialdehyde <=> L-Glutamate. L-Glutamate 5-semialdehyde + NADP+ + H2O <=> L-Glutamate + NADPH + H+ (R13148, EC 1.2.1.88). Catalysed by 1-pyrroline-5-carboxylate dehydrogenase: Q433_01930, Q433_20810.
* Nitrate <=> Nitrite. Nitrate + Hydroquinone <=> Nitrite + Quinone + H2O (R09497, EC 1.7.5.1). Catalysed by nitrate reductase / nitrite oxidoreductase, alpha subunit: narZ; nitrate reductase / nitrite oxidoreductase, beta subunit: narH; nitrate reductase gamma subunit: Q433_20485.
* UDP-N-acetyl-alpha-D-glucosamine <=> UDP-N-acetyl-D-mannosamine (R00420, EC 5.1.3.14). Catalysed by UDP-N-acetylglucosamine 2-epimerase (non-hydrolysing): Q433_19520.
* Hexadecanoic acid <=> Palmitoyl-CoA. ATP + Hexadecanoic acid + CoA <=> AMP + Palmitoyl-CoA + Diphosphate (R01280, EC 6.2.1.3). Catalysed by long-chain-fatty-acid---CoA ligase: Q433_05810, Q433_15450.
* D-Ribose 5-phosphate <=> 5-Phospho-alpha-D-ribose 1-diphosphate. ATP + D-Ribose 5-phosphate <=> AMP + 5-Phospho-alpha-D-ribose 1-diphosphate (R01049, EC 2.7.6.1). Catalysed by ribose-phosphate pyrophosphokinase: Q433_00330.
* D-Ribose 5-phosphate + D-Glyceraldehyde 3-phosphate + L-Glutamine <=> Pyridoxal phosphate. D-Ribose 5-phosphate + D-Glyceraldehyde 3-phosphate + L-Glutamine <=> Pyridoxal phosphate + L-Glutamate + 3 H2O + Orthophosphate (R10089, EC 4.3.3.6). Catalysed by pyridoxal 5'-phosphate synthase pdxS subunit: Q433_00085; pyridoxal 5'-phosphate synthase pdxT subunit: Q433_00090.
* 2-Oxoadipate <=> Glutaryl-CoA. 2-Oxoadipate + CoA + NAD+ <=> Glutaryl-CoA + CO2 + NADH + H+ (R01933, EC 1.2.1.-). Catalysed by dihydrolipoyl dehydrogenase: acoL, Q433_08365, Q433_13155; 2-oxoglutarate dehydrogenase E2 component (dihydrolipoamide succinyltransferase): Q433_11525.
* Malonyl-[acyl-carrier protein] + Hexadecanoyl-[acp] <=> 3-Oxostearoyl-[acp]. Hexadecanoyl-[acp] + Malonyl-[acyl-carrier protein] <=> 3-Oxostearoyl-[acp] + Acyl-carrier protein + CO2 (R07762, EC 2.3.1.179). Catalysed by 3-oxoacyl-[acyl-carrier-protein] synthase II: Q433_06405.
* 3-Oxostearoyl-[acp] <=> (3R)-3-Hydroxyoctadecanoyl-[acyl-carrier protein]. 3-Oxostearoyl-[acp] + NADPH + H+ <=> (3R)-3-Hydroxyoctadecanoyl-[acyl-carrier protein] + NADP+ (R07763, EC 1.1.1.100). Catalysed by 3-oxoacyl-[acyl-carrier protein] reductase: Q433_09110, fabG, Q433_14380, Q433_18025.
* (3R)-3-Hydroxyoctadecanoyl-[acyl-carrier protein] <=> (2E)-Octadecenoyl-[acp]. (3R)-3-Hydroxyoctadecanoyl-[acyl-carrier protein] <=> (2E)-Octadecenoyl-[acp] + H2O (R07764, EC 2.3.1.-, 4.2.1.-). Catalysed by 3-hydroxyacyl-[acyl-carrier-protein] dehydratase: Q433_02390, Q433_19960.
* (2E)-Octadecenoyl-[acp] <=> Octadecanoyl-[acyl-carrier protein]. (2E)-Octadecenoyl-[acp] + NADH + H+ <=> Octadecanoyl-[acyl-carrier protein] + NAD+ (R07765, EC 1.3.1.9). Catalysed by enoyl-[acyl-carrier protein] reductase I: Q433_06620.
* Octanoic acid <=> [Lipoyl-carrier protein E2]-N6-octanoyl-L-lysine. ATP + Octanoic acid + Lipoyl-carrier protein E2 <=> [Lipoyl-carrier protein E2]-N6-octanoyl-L-lysine + AMP + Diphosphate (R12429, EC 6.3.1.20). Catalysed by lipoate---protein ligase: Q433_05800.
* Retinol <=> Retinal. Retinol + NAD+ <=> Retinal + NADH + H+ (R02124, EC 1.1.1.1). Catalysed by S-(hydroxymethyl)glutathione dehydrogenase / alcohol dehydrogenase: Q433_14505.
* CoA <=> Acyl-carrier protein. CoA + Apo-[acyl-carrier protein] <=> Adenosine 3',5'-bisphosphate + Acyl-carrier protein (R01625, EC 2.7.8.7, 2.7.8.-). Catalysed by holo-[acyl-carrier protein] synthase: Q433_02725; 4'-phosphopantetheinyl transferase: Q433_02130.
* Butanoyl-CoA <=> Acetoacetyl-CoA. Butanoyl-CoA + Acetoacetate <=> Butanoic acid + Acetoacetyl-CoA (R01365, EC 2.8.3.9). Catalysed by acetate CoA/acetoacetate CoA-transferase alpha subunit: Q433_11745; acetate CoA/acetoacetate CoA-transferase beta subunit: Q433_11740.
* Acetoacetyl-CoA <=> Acetoacetate. Succinyl-CoA + Acetoacetate <=> Succinate + Acetoacetyl-CoA (R00410, EC 2.8.3.5). Catalysed by 3-oxoacid CoA-transferase subunit A: Q433_21495; 3-oxoacid CoA-transferase subunit B: Q433_21490.
* Acetoacetyl-CoA <=> Acetoacetate. Acetoacetyl-CoA + Acetate <=> Acetoacetate + Acetyl-CoA (R01359, EC 2.8.3.8). Catalysed by acetate CoA/acetoacetate CoA-transferase alpha subunit: Q433_11745; acetate CoA/acetoacetate CoA-transferase beta subunit: Q433_11740.
* Acetoacetyl-CoA <=> (S)-3-Hydroxybutanoyl-CoA. (S)-3-Hydroxybutanoyl-CoA + NADP+ <=> Acetoacetyl-CoA + NADPH + H+ (R01976, EC 1.1.1.157). Catalysed by 3-hydroxybutyryl-CoA dehydrogenase: Q433_13205.
* 3-Oxopropanoate <=> beta-Alanine. beta-Alanine + 2-Oxoglutarate <=> 3-Oxopropanoate + L-Glutamate (R00908, EC 2.6.1.19). Catalysed by 4-aminobutyrate aminotransferase / (S)-3-amino-2-methylpropionate transaminase / 5-aminovalerate transaminase: Q433_02320.
* Propanoyl-CoA <=> Propanoyl phosphate. Propanoyl-CoA + Orthophosphate <=> Propanoyl phosphate + CoA (R00921, EC 2.3.1.8). Catalysed by phosphate acetyltransferase: eutD.
* Propanoyl-CoA <=> 2-Methylacetoacetyl-CoA. Propanoyl-CoA + Acetyl-CoA <=> CoA + 2-Methylacetoacetyl-CoA (R00927, EC 2.3.1.16). Catalysed by acetyl-CoA acyltransferase: Q433_17980.
* Propanoyl-CoA <=> Enzyme N6-(S-propyldihydrolipoyl)lysine. Propanoyl-CoA + Enzyme N6-(dihydrolipoyl)lysine <=> CoA + Enzyme N6-(S-propyldihydrolipoyl)lysine (R10998, EC 2.3.1.168). Catalysed by 2-oxoisovalerate dehydrogenase E2 component (dihydrolipoyl transacylase): Q433_13140.
* Fumarate <=> L-Aspartate. L-Aspartate <=> Fumarate + Ammonia (R00490, EC 4.3.1.1). Catalysed by aspartate ammonia-lyase: aspA (Q433_12875).
* L-Glutamate <=> L-Glutamine. L-Glutamine + H2O <=> L-Glutamate + Ammonia (R00256, EC 3.5.1.2, 6.3.5.5). Catalysed by glutaminase: Q433_01485, Q433_08490; carbamoyl-phosphate synthase large subunit: Q433_06350, Q433_08905; carbamoyl-phosphate synthase small subunit: Q433_06345, Q433_08900; phosphoribosylformylglycinamidine synthase subunit PurQ / glutaminase: Q433_03670.
* 2-Oxoglutaramate <=> 2-Oxoglutarate. 2-Oxoglutaramate + H2O <=> 2-Oxoglutarate + Ammonia (R00269, EC 3.5.1.3). Catalysed by omega-amidase: Q433_07760.
* L-Glutamate <=> D-Glutamate (R00260, EC 5.1.1.3). Catalysed by glutamate racemase: Q433_14350, Q433_15345.
* 2-Oxoglutarate <=> L-Glutamate. 2 L-Glutamate + NADP+ <=> L-Glutamine + 2-Oxoglutarate + NADPH + H+ (R00114, EC 1.4.1.13). Catalysed by glutamate synthase (NADPH) large chain: Q433_10900; glutamate synthase (NADPH) small chain: Q433_10895.
* L-Glutamate <=> (S)-1-Pyrroline-5-carboxylate. (S)-1-Pyrroline-5-carboxylate + NAD+ + 2 H2O <=> L-Glutamate + NADH + H+ (R00707, EC 1.2.1.88). Catalysed by 1-pyrroline-5-carboxylate dehydrogenase: Q433_01930, Q433_20810.
* 2-Oxoglutarate <=> L-Glutamate. L-Glutamate + NAD+ + H2O <=> 2-Oxoglutarate + Ammonia + NADH + H+ (R00243, EC 1.4.1.2). Catalysed by glutamate dehydrogenase: Q433_12520, Q433_20815.
* Glyoxylate <=> Glycolate. Glycolate + NADP+ <=> Glyoxylate + NADPH + H+ (R00465, EC 1.1.1.79). Catalysed by glyoxylate/hydroxypyruvate/2-ketogluconate reductase: Q433_18985.
* (4R)-4-Hydroxy-2-oxoglutarate <=> L-erythro-4-Hydroxyglutamate. L-erythro-4-Hydroxyglutamate + 2-Oxoglutarate <=> (4R)-4-Hydroxy-2-oxoglutarate + L-Glutamate (R05052, EC 2.6.1.1). Catalysed by aspartate aminotransferase: Q433_12195; aspartate aminotransferase: Q433_05420.
* L-erythro-4-Hydroxyglutamate <=> L-1-Pyrroline-3-hydroxy-5-carboxylate. L-1-Pyrroline-3-hydroxy-5-carboxylate + NAD+ + 2 H2O <=> L-erythro-4-Hydroxyglutamate + NADH + H+ (R04444, EC 1.2.1.88). Catalysed by 1-pyrroline-5-carboxylate dehydrogenase: Q433_01930, Q433_20810.
* L-erythro-4-Hydroxyglutamate <=> L-1-Pyrroline-3-hydroxy-5-carboxylate. L-1-Pyrroline-3-hydroxy-5-carboxylate + NADP+ + 2 H2O <=> L-erythro-4-Hydroxyglutamate + NADPH + H+ (R04445, EC 1.2.1.88). Catalysed by 1-pyrroline-5-carboxylate dehydrogenase: Q433_01930, Q433_20810.
* L-erythro-4-Hydroxyglutamate <=> L-4-Hydroxyglutamate semialdehyde. L-erythro-4-Hydroxyglutamate + NADH + H+ <=> L-4-Hydroxyglutamate semialdehyde + NAD+ + H2O (R05051, EC 1.2.1.88). Catalysed by 1-pyrroline-5-carboxylate dehydrogenase: Q433_01930, Q433_20810.
* (4R)-4-Hydroxy-2-oxoglutarate <=> L-erythro-4-Hydroxyglutamate. D-Aspartate + (4R)-4-Hydroxy-2-oxoglutarate <=> Oxaloacetate + L-erythro-4-Hydroxyglutamate (R05053, EC 2.6.1.21). Catalysed by D-alanine transaminase: Q433_05470.
* Glyoxylate <=> Glycolate. Glycolate + Acceptor <=> Glyoxylate + Reduced acceptor (R00476, EC 1.1.99.14). Catalysed by glycolate dehydrogenase FAD-linked subunit: Q433_15520; glycolate dehydrogenase iron-sulfur subunit: Q433_15525.
* Pyridoxine <=> Pyridoxine phosphate. ATP + Pyridoxine <=> ADP + Pyridoxine phosphate (R01909, EC 2.7.1.35). Catalysed by pyridoxine kinase: Q433_20930.
* Glycine <=> L-2-Amino-3-oxobutanoic acid. Acetyl-CoA + Glycine <=> CoA + L-2-Amino-3-oxobutanoic acid (R00371, EC 2.3.1.29). Catalysed by glycine C-acetyltransferase: Q433_09660.
* L-Threonine <=> L-2-Amino-3-oxobutanoic acid. L-Threonine + NAD+ <=> L-2-Amino-3-oxobutanoic acid + NADH + H+ (R01465, EC 1.1.1.103). Catalysed by threonine 3-dehydrogenase: tdh (Q433_09655).
* Acetate <=> Acetyl adenylate. ATP + Acetate <=> Diphosphate + Acetyl adenylate (R00316, EC 6.2.1.1). Catalysed by acetyl-CoA synthetase: Q433_16045, Q433_16120.
* Acetyl adenylate <=> Acetyl-CoA. Acetyl adenylate + CoA <=> AMP + Acetyl-CoA (R00236, EC 6.2.1.1). Catalysed by acetyl-CoA synthetase: Q433_16045, Q433_16120.
* Acetaldehyde <=> Acetate. Acetaldehyde + NAD+ + H2O <=> Acetate + NADH + H+ (R00710, EC 1.2.1.3). Catalysed by aldehyde dehydrogenase (NAD+): Q433_11500, Q433_20915, Q433_21395, Q433_22000.
* Pyruvate <=> Acetyl phosphate. Pyruvate + Orthophosphate + Oxygen <=> Acetyl phosphate + Hydrogen peroxide + CO2 (R00207, EC 1.2.3.3). Catalysed by pyruvate oxidase: Q433_02560.
* Acetyl phosphate <=> Acetate. Acetyl phosphate + H2O <=> Acetate + Orthophosphate (R00317, EC 3.6.1.7). Catalysed by acylphosphatase: Q433_04310.
* Pyruvate <=> Acetyl-CoA. Pyruvate + CoA + NAD+ <=> Acetyl-CoA + CO2 + NADH + H+ (R00209, EC 1.2.1.104). Catalysed by pyruvate dehydrogenase E1 component subunit alpha: Q433_08350; pyruvate dehydrogenase E1 component subunit beta: Q433_08355; dihydrolipoyl dehydrogenase: acoL, Q433_08365, Q433_13155; pyruvate dehydrogenase E2 component (dihydrolipoyllysine-residue acetyltransferase): Q433_04555, Q433_08360.
* Pyruvate <=> (S)-Lactate. (S)-Lactate + NAD+ <=> Pyruvate + NADH + H+ (R00703, EC 1.1.1.27). Catalysed by L-lactate dehydrogenase: ldh (Q433_01845).
